Nucleotide Salvage Pathway in an organism or community that the file does not name
Subsystem of SRR9219933.asm1 (Gibbons-Lab/2021_microbiome_course_data), a genome-scale metabolic model of an organism or community that the file does not name. It holds 95 reactions and 43 genes.
The model file names no subsystems; reactions are grouped by the subsystem or pathway that their identifiers have in BiGG, VMH, KEGG or MetaCyc, so a group may be only a fragment of its pathway.

- 3 UMP + H2O → Phosphate + Uridine in the periplasm. 3'-nucleotidase (UMP) (periplasm) (EC 3.1.3.6), encoded by k141_24_21.
- 3 CMP + H2O → Cytidine + Phosphate in the periplasm. 3'-nucleotidase (CMP) (periplasm) (EC 3.1.3.6), encoded by k141_24_21.
- 3 AMP + H2O → Adenosine + Phosphate in the periplasm. 3'-nucleotidase (AMP) (periplasm) (EC 3.1.3.6), encoded by k141_24_21.
- Guanosine 3 phosphate + H2O → Guanosine + Phosphate in the periplasm. 3'-nucleotidase (GMP) (periplasm) (EC 3.1.3.6), encoded by k141_24_21.
- AMP + ATP ⇌ 2 ADP in the cytosol. Adenylate kinase (EC 2.7.4.3), encoded by k141_46_281.
- AMP + GTP ⇌ ADP + GDP in the cytosol. Adentylate kinase (GTP) (EC 2.7.4.10, 2.7.4.4), encoded by k141_46_281 or k141_46_500.
- ATP → CAMP + Diphosphate in the cytosol. Adenylate cyclase (EC 4.6.1.1), encoded by k141_46_316.
- CAMP + H2O → AMP + H+ in the cytosol. 3',5'-cyclic-nucleotide phosphodiesterase (EC 3.1.4.17, 3.1.4.53), encoded by k141_46_357.
- Adenosine + ATP → ADP + AMP + H+ in the cytosol. Adenosine kinase (EC 2.7.1.20, 2.7.1.74), encoded by k141_46_281.
- 2 ATP + H+ → P1,P4-Bis(5'-adenosyl) tetraphosphate + Diphosphate in the cytosol. Ap4A synthetase (EC 2.7.7), encoded by k141_46_323.
- P1,P4-Bis(5'-adenosyl) tetraphosphate + H2O → 2 ADP + 2 H+ in the cytosol. Ap4A hydrolase (EC 3.6.1.41), no gene assigned.
- ATP + H2O + H+ → ITP + Ammonium in the cytosol. ATP amine hydrolysis (spontaneous) (EC 3.5.4.17, 3.5.4.18), spontaneous (no gene).
- AMP + ITP ⇌ ADP + IDP in the cytosol. Adentylate kinase (ITP), encoded by k141_46_281.
- H2O + ITP → H+ + IMP + Diphosphate in the cytosol. Nucleoside triphosphate pyrophosphorylase (itp) (EC 3.6.1.-, 3.6.1.8, 3.6.1.9), encoded by k141_46_160 or k141_46_873.
- Cytosine + H2O + H+ → Ammonium + Uracil in the cytosol. Cytosine deaminase (EC 3.5.4.1), encoded by k141_46_537.
- 5,6-dihydrouracil + Nicotinamide adenine dinucleotide ⇌ H+ + Nicotinamide adenine dinucleotide - reduced + Uracil in the cytosol. Dihydrouracil dehydrogenase (NAD) (EC 1.3.1.1), encoded by k141_27_53.
- Deoxyuridine + Phosphate ⇌ 2-Deoxy-D-ribose 1-phosphate + Uracil in the cytosol. Deoxyuridine phosphorylase (EC 2.4.2.1, 2.4.2.2, 2.4.2.3, 2.4.2.4), no gene assigned.
- Deoxyguanosine + Phosphate ⇌ 2-Deoxy-D-ribose 1-phosphate + Guanine in the cytosol. Purine-nucleoside phosphorylase (Deoxyguanosine) (EC 2.4.2.1, 2.4.2.4), no gene assigned.
- Deoxyinosine + Phosphate ⇌ 2-Deoxy-D-ribose 1-phosphate + Hypoxanthine in the cytosol. Purine-nucleoside phosphorylase (Deoxyinosine) (EC 2.4.2.1, 2.4.2.4), no gene assigned.
- Phosphate + Thymidine ⇌ 2-Deoxy-D-ribose 1-phosphate + Thymine in the cytosol. Thymidine phosphorylase (EC 2.4.2.2, 2.4.2.4), no gene assigned.
- Hypoxanthine + 5-Phospho-alpha-D-ribose 1-diphosphate → IMP + Diphosphate in the cytosol. Hypoxanthine phosphoribosyltransferase (Hypoxanthine) (EC 2.4.2.8), encoded by k141_46_364.
- Inosine + Phosphate ⇌ Hypoxanthine + Alpha-D-Ribose 1-phosphate in the cytosol. Purine-nucleoside phosphorylase (Inosine) (EC 2.4.2.1, 2.4.2.15), no gene assigned.
- Adenosine + Phosphate ⇌ Adenine + Alpha-D-Ribose 1-phosphate in the cytosol. Purine-nucleoside phosphorylase (Adenosine) (EC 2.4.2.1), encoded by k141_46_208.
- Adenine + 5-Phospho-alpha-D-ribose 1-diphosphate → AMP + Diphosphate in the cytosol. Adenine phosphoribosyltransferase (EC 2.4.2.7, 2.4.2.8), encoded by k141_46_364 or k141_46_925.
- Phosphate + Xanthosine ⇌ Alpha-D-Ribose 1-phosphate + Xanthine in the cytosol. Purine-nucleoside phosphorylase (Xanthosine) (EC 2.4.2.-, 2.4.2.1), no gene assigned.
- 5-Phospho-alpha-D-ribose 1-diphosphate + Xanthine → Diphosphate + Xanthosine 5'-phosphate in the cytosol. Xanthine phosphoribosyltransferase (EC 2.4.2.22, 2.4.2.8), encoded by k141_46_364 or k141_46_687.
- Guanine + H2O + H+ → Ammonium + Xanthine in the cytosol. Guanine deaminase (EC 3.5.4.3), encoded by k141_41_20.
- Guanine + 5-Phospho-alpha-D-ribose 1-diphosphate → GMP + Diphosphate in the cytosol. Guanine phosphoribosyltransferase (EC 2.4.2.22, 2.4.2.7, 2.4.2.8), encoded by k141_46_364 or k141_46_925.
- ATP + GMP ⇌ ADP + GDP in the cytosol. Guanylate kinase (GMP:ATP) (EC 2.7.4.8), encoded by k141_46_500.
- 5-Phospho-alpha-D-ribose 1-diphosphate + Uracil → Diphosphate + UMP in the cytosol. Uracil phosphoribosyltransferase (EC 2.4.2.9), encoded by k141_46_52.
- H2O + UMP → Phosphate + Uridine in the cytosol. 5'-nucleotidase (UMP) (EC 3.1.3.5), encoded by k141_46_506.
- ATP + UMP ⇌ ADP + UDP in the cytosol. UMP kinase (EC 2.7.4.14, 2.7.4.22, 2.7.4.4), encoded by k141_46_917 or k141_46_949 or (k141_46_917 and k141_46_949).
- ATP + CMP ⇌ ADP + CDP in the cytosol. Cytidylate kinase (CMP) (EC 2.7.4.14, 2.7.4.25), encoded by k141_46_917.
- ATP + CDP ⇌ ADP + CTP in the cytosol. Nucleoside-diphosphate kinase (ATP:CDP) (EC 2.7.4.6), encoded by k141_46_281.
- CTP + H2O → CDP + H+ + Phosphate in the cytosol. Nucleoside-triphosphatase (CTP) (EC 3.6.1.15, 3.6.1.5), encoded by k141_46_161.
- CDP + H+ + Phosphoenolpyruvate → CTP + Pyruvate in the cytosol. Pyruvate kinase(4) (EC 2.7.1.40), encoded by k141_46_665.
- CTP + H2O → CMP + H+ + Diphosphate in the cytosol. Nucleoside triphosphate pyrophosphorylase (ctp) (EC 3.6.1.65, 3.6.1.8, 3.6.1.9), encoded by k141_46_873.
- CTP + Reduced thioredoxin → DCTP + H2O + Oxidized thioredoxin in the cytosol. Ribonucleoside triphosphate reductase  CTP (EC 1.17.4.2), encoded by k141_15_17 or k141_45_212 or (k141_15_17 and k141_15_18).
- DCTP + H2O + H+ → DUTP + Ammonium in the cytosol. DCTP deaminase (EC 3.5.4.13), encoded by k141_41_23.
- DUTP + H2O → DUMP + H+ + Diphosphate in the cytosol. DUTP diphosphatase (EC 3.6.1.-, 3.6.1.23, 3.6.1.9), encoded by k141_46_1067 or k141_46_1148 or k141_46_160 or k141_46_873.
- DUMP + H2O → Deoxyuridine + Phosphate in the cytosol. 5'-nucleotidase (dUMP) (EC 3.1.3.5, 3.1.3.89), encoded by k141_46_506.
- DUMP + 5,10-Methylenetetrahydrofolate → 7,8-Dihydrofolate + DTMP in the cytosol. Thymidylate synthase (EC 2.1.1.45), encoded by k141_46_344.
- ATP + DTMP ⇌ ADP + DTDP in the cytosol. DTMP kinase (EC 2.7.4.12, 2.7.4.13, 2.7.4.9), encoded by k141_46_103.
- ATP + DTDP ⇌ ADP + DTTP in the cytosol. Nucleoside-diphosphate kinase (ATP:dTDP) (EC 2.7.4.6), encoded by k141_46_281.
- DTTP + H2O → DTMP + H+ + Diphosphate in the cytosol. Nucleoside triphosphate pyrophosphorylase (dttp) (EC 3.6.1.19, 3.6.1.9), encoded by k141_46_1148 or k141_46_873.
- DTMP + H2O → Phosphate + Thymidine in the cytosol. 5'-nucleotidase (dTMP) (EC 3.1.3.35, 3.1.3.5, 3.1.3.89), encoded by k141_46_506.
- ATP + Thymidine → ADP + DTMP + H+ in the cytosol. Thymidine kinase (ATP:thymidine) (EC 2.7.1.145, 2.7.1.21), encoded by k141_46_103.
- ATP + DUMP ⇌ ADP + DUDP in the cytosol. Uridylate kinase (dUMP) (EC 2.7.4.13, 2.7.4.4, 2.7.4.9), encoded by k141_46_103 or k141_46_917 or k141_46_949.
- ATP + DUDP ⇌ ADP + DUTP in the cytosol. Nucleoside-diphosphate kinase (ATP:dUDP) (EC 2.7.4.6), encoded by k141_46_281.
- ATP + DCDP ⇌ ADP + DCTP in the cytosol. Nucleoside-diphosphate kinase (ATP:dCDP) (EC 2.7.4.6), encoded by k141_46_281.
- DCTP + H2O → DCMP + H+ + Diphosphate in the cytosol. Nucleoside triphosphate pyrophosphorylase (dctp) (EC 3.6.1.12, 3.6.1.65, 3.6.1.9), encoded by k141_46_1148 or k141_46_873.
- ATP + DCMP ⇌ ADP + DCDP in the cytosol. Cytidylate kinase (dCMP) (EC 2.7.4.13, 2.7.4.14, 2.7.4.25), encoded by k141_46_917.
- CTP + Flavodoxin (reduced) - obsolete → DCTP + Flavodoxin (oxidized) - obsolete + H2O in the cytosol. Ribonucleoside-triphosphate reductase (CTP) (flavodoxin), encoded by k141_15_17 or (k141_15_17 and k141_15_18).
- CDP + Reduced thioredoxin → DCDP + H2O + Oxidized thioredoxin in the cytosol. Ribonucleoside-diphosphate reductase (CDP) (EC 1.17.4.1), encoded by k141_45_212 or k141_46_731 or (k141_46_731 and k141_46_733).
- CDP + Glutaredoxin (reduced) → DCDP + Glutaredoxin (oxidized) + H2O in the cytosol. Ribonucleoside-diphosphate reductase (CDP) (glutaredoxin), encoded by k141_46_731 and k141_46_733.
- 2 GTP → Cyclic diguanosine monophosphate + 2 Diphosphate in the cytosol. Diguanylate cyclase, encoded by k141_45_146 or k141_46_210 or k141_46_357 or k141_46_553 or k141_46_559.
- GTP + 2 H2O → GMP + 2 H+ + 2 Phosphate in the cytosol. GTP diphosphohydrolase (EC 3.6.1.5), encoded by k141_46_1066.
- GTP + H2O + H+ → Ammonium + XTP in the cytosol. GTP amine hydrolysis (spontaneous), spontaneous (no gene).
- H2O + XTP → H+ + Diphosphate + Xanthosine 5'-phosphate in the cytosol. Nucleoside triphosphate pyrophosphorylase (xtp) (EC 3.6.1.-, 3.6.1.66), encoded by k141_46_160 or k141_46_873.
- GTP → 3',5'-Cyclic GMP + Diphosphate in the cytosol. Guanylate cyclase (EC 4.6.1.1, 4.6.1.2), encoded by k141_45_146 or k141_46_357 or k141_46_553.
- 3',5'-Cyclic GMP + H2O → GMP + H+ in the cytosol. 3',5'-cyclic-nucleotide phosphodiesterase (EC 3.1.4.17, 3.1.4.35), encoded by k141_45_146 or k141_46_357.
- H2O + Inosine → Hypoxanthine + D-Ribose in the cytosol. Inosine hydrolase (EC 3.2.2.1, 3.2.2.2, 3.2.2.8), encoded by k141_45_65 or k141_46_478.
- 5-Phosphoguanylyl(3->5)guanosine + H2O → 2 GMP + H+ in the cytosol. Linear diguanylate phosphodiesterase, encoded by k141_45_146.
- ATP + GDP ⇌ ADP + GTP in the cytosol. Nucleoside-diphosphate kinase (ATP:GDP) (EC 2.7.4.6), encoded by k141_46_281.
- ATP + UDP ⇌ ADP + UTP in the cytosol. Nucleoside-diphosphate kinase (ATP:UDP) (EC 2.7.4.6), encoded by k141_46_281.
- H2O + UTP → H+ + Diphosphate + UMP in the cytosol. Nucleoside triphosphate pyrophosphorylase (utp) (EC 3.6.1.8, 3.6.1.9), encoded by k141_46_160 or k141_46_873.
- Reduced thioredoxin + UTP → DUTP + H2O + Oxidized thioredoxin in the cytosol. Ribonucleoside triphosphate reductase  UTP (EC 1.17.4.2), encoded by k141_15_17 or k141_45_212 or (k141_15_17 and k141_15_18).
- Flavodoxin (reduced) - obsolete + UTP → DUTP + Flavodoxin (oxidized) - obsolete + H2O in the cytosol. Ribonucleoside-triphosphate reductase (UTP) (flavodoxin), encoded by k141_15_17 or (k141_15_17 and k141_15_18).
- ATP + H+ + Nicotinate D-ribonucleotide ⇌ Deamino-NAD+ + Diphosphate in the cytosol. Nicotinate-nucleotide adenylyltransferase (EC 2.7.7.1, 2.7.7.18), encoded by k141_46_957.
- H2O + UMP → Phosphate + Uridine in the periplasm. 5'-nucleotidase (UMP) (EC 3.1.3.5), encoded by k141_24_21.
- GTP + H2O → GDP + H+ + Phosphate in the cytosol. Nucleoside-triphosphatase (GTP) (EC 3.6.1.15, 3.6.1.5, 3.6.5.1, 3.6.5.2, 3.6.5.3, 3.6.5.4, 3.6.5.5, 3.6.5.6), encoded by k141_46_1176 or k141_46_292 or k141_46_493 or (k141_46_493 and k141_46_494).
- GTP + H2O → GMP + H+ + Diphosphate in the cytosol. Nucleoside triphosphate pyrophosphorylase (gtp) (EC 3.6.1.-, 3.6.1.8, 3.6.1.9), encoded by k141_46_160 or k141_46_731 or k141_46_873.
- ATP + H2O → AMP + H+ + Diphosphate in the cytosol. Nucleoside triphosphate pyrophosphorylase (atp) (EC 3.6.1.8, 3.6.1.9), encoded by k141_46_873.
- H+ + Phosphoenolpyruvate + UDP → Pyruvate + UTP in the cytosol. Pyruvate kinase(2) (EC 2.7.1.40), encoded by k141_46_665.
- GDP + H+ + Phosphoenolpyruvate → GTP + Pyruvate in the cytosol. Pyruvate kinase(3) (EC 2.7.1.40), encoded by k141_46_665.
- ADP + Reduced thioredoxin → DADP + H2O + Oxidized thioredoxin in the cytosol. Ribonucleoside-diphosphate reductase (ADP) (EC 1.17.4.1), encoded by k141_45_212 or k141_46_731 or (k141_46_731 and k141_46_733).
- ATP + DAMP ⇌ ADP + DADP in the cytosol. Deoxyadenylate kinase (EC 2.7.4.11, 2.7.4.13, 2.7.4.3), encoded by k141_46_281.
- ATP + DADP ⇌ ADP + DATP in the cytosol. Nucleoside-diphosphate kinase (ATP:dADP) (EC 2.7.4.6), encoded by k141_46_281.
- DATP + H2O + H+ → DITP(4-) + Ammonium in the cytosol. DATP amine hydrolysis (spontaneous), spontaneous (no gene).
- DITP(4-) + H2O → DIMP C10H12N4O7P + H+ + Diphosphate in the cytosol. Nucleoside triphosphate pyrophosphorylase (ditp) (EC 3.6.1.-, 3.6.1.66), encoded by k141_46_160 or k141_46_873.
- DIMP C10H12N4O7P + H2O → Deoxyinosine + Phosphate in the cytosol. 5'-nucleotidase (dIMP), no gene assigned.
- DATP + H2O → DAMP + H+ + Diphosphate in the cytosol. Nucleoside triphosphate pyrophosphorylase (datp) (EC 3.6.1.19, 3.6.1.9), encoded by k141_46_873.
- ADP + Glutaredoxin (reduced) → DADP + Glutaredoxin (oxidized) + H2O in the cytosol. Ribonucleoside-diphosphate reductase (ADP) (glutaredoxin), encoded by k141_46_731 and k141_46_733.
- GDP + Reduced thioredoxin → DGDP + H2O + Oxidized thioredoxin in the cytosol. Ribonucleoside-diphosphate reductase (GDP) (EC 1.17.4.1), encoded by k141_45_212 or k141_46_731 or (k141_46_731 and k141_46_733).
- ATP + DGMP ⇌ ADP + DGDP in the cytosol. Deoxyguanylate kinase (dGMP:ATP) (EC 2.7.4.12, 2.7.4.13, 2.7.4.8), encoded by k141_46_500.
- ATP + DGDP ⇌ ADP + DGTP in the cytosol. Nucleoside-diphosphate kinase (ATP:dGDP) (EC 2.7.4.6), encoded by k141_46_281.
- DGTP + H2O → DGMP + H+ + Diphosphate in the cytosol. Nucleoside triphosphate pyrophosphorylase (dgtp) (EC 3.6.1.-, 3.6.1.19, 3.6.1.9), encoded by k141_46_160 or k141_46_873.
- GDP + Glutaredoxin (reduced) → DGDP + Glutaredoxin (oxidized) + H2O in the cytosol. Ribonucleoside-diphosphate reductase (GDP) (glutaredoxin), encoded by k141_46_731 and k141_46_733.
- Reduced thioredoxin + UDP → DUDP + H2O + Oxidized thioredoxin in the cytosol. Ribonucleoside-diphosphate reductase (UDP) (EC 1.17.4.1), encoded by k141_45_212 or k141_46_731 or k141_46_873 or (k141_46_731 and k141_46_733).
- Glutaredoxin (reduced) + UDP → DUDP + Glutaredoxin (oxidized) + H2O in the cytosol. Ribonucleoside-diphosphate reductase (UDP) (glutaredoxin), encoded by k141_46_731 and k141_46_733.
- ATP + Reduced thioredoxin → DATP + H2O + Oxidized thioredoxin in the cytosol. Ribonucleoside triphosphate reductase  ATP (EC 1.17.4.2), encoded by k141_15_17 or k141_45_212 or (k141_15_17 and k141_15_18).
- ATP + Flavodoxin (reduced) - obsolete → DATP + Flavodoxin (oxidized) - obsolete + H2O in the cytosol. Ribonucleoside-triphosphate reductase (ATP) (flavodoxin), encoded by k141_15_17 or (k141_15_17 and k141_15_18).
- GTP + Reduced thioredoxin → DGTP + H2O + Oxidized thioredoxin in the cytosol. Ribonucleoside triphosphate reductase  GTP (EC 1.17.4.2), encoded by k141_15_17 or k141_45_212 or (k141_15_17 and k141_15_18).
- Flavodoxin (reduced) - obsolete + GTP → DGTP + Flavodoxin (oxidized) - obsolete + H2O in the cytosol. Ribonucleoside-triphosphate reductase (GTP) (flavodoxin), encoded by k141_15_17 or (k141_15_17 and k141_15_18).
- H2O + Xanthosine → D-Ribose + Xanthine in the cytosol. Xanthosine hydrolase (EC 3.2.2.1), encoded by k141_46_478.